One subsystem of BiGGr 2861806_3, a genome-scale metabolic model of Escherichia coli O141:H4 (genome 2861806.3): 19 reactions and 25 genes.
The model file names no subsystems; reactions are grouped by the subsystem or pathway that their identifiers have in BiGG, VMH, KEGG or MetaCyc, so a group may be only a fragment of its pathway.

1. succinyl-diaminopimelate desuccinylase, EC 3.5.1.18
   water + N-(3-carboxylatopropionyl)-LL-2,6-diaminopimelate(2-) → (2S,6S)-2,6-diaminopimelic acid dizwitterion + succinate(2-)  (cytosol)
   Genes: KGFGGBIC_01367
   Rhea 22608

2. diaminopimelate epimerase, EC 5.1.1.7
   (2S,6S)-2,6-diaminopimelic acid dizwitterion ⇌ meso-2,6-diaminopimelic acid dizwitterion  (cytosol)
   Genes: KGFGGBIC_04755
   Rhea 15393

3. diaminopimelate decarboxylase, EC 4.1.1.20
   meso-2,6-diaminopimelic acid dizwitterion + hydron → carbon dioxide + L-lysinium(1+)  (cytosol)
   Genes: KGFGGBIC_00879
   Rhea 15101

4. lysine 2,3-aminomutase, EC 5.4.3.2
   L-lysinium(1+) ⇌ (3S)-3,6-diammoniohexanoate  (cytosol)
   Genes: KGFGGBIC_04349
   Rhea 19177

5. lysine decarboxylase, EC 4.1.1.18
   hydron + L-lysinium(1+) → cadaverine(2+) + carbon dioxide  (cytosol)
   Genes: KGFGGBIC_03877 or KGFGGBIC_04425
   Rhea 22352

6. homoserine kinase, EC 2.7.1.39
   ATP(4-) + L-homoserine → ADP(3-) + hydron + O-phosphonato-L-homoserine(2-)  (cytosol)
   Genes: KGFGGBIC_04075
   Rhea 13985

7. aspartate kinase, EC 2.7.2.4
   L-aspartate(1-) + ATP(4-) ⇌ 4-phosphonato-L-aspartic acid(2-) + ADP(3-)  (cytosol)
   Genes: KGFGGBIC_04076 or KGFGGBIC_04624 or KGFGGBIC_04540
   Rhea 23776

8. aspartate-semialdehyde dehydrogenase, EC 1.2.1.11
   L-aspartic acid 4-semialdehyde + NADP(3-) + hydrogenphosphate ⇌ 4-phosphonato-L-aspartic acid(2-) + hydron + NADPH(4-)  (cytosol)
   Genes: KGFGGBIC_00264
   Rhea 24284

9. dihydrodipicolinate reductase (NADPH), EC 1.3.1.26
   (S)-2,3-dihydrodipicolinate(2-) + hydron + NADPH(4-) → NADP(3-) + (S)-2,3,4,5-tetrahydrodipicolinate(2-)  (cytosol)
   Genes: KGFGGBIC_04045

10. homoserine dehydrogenase (NADPH), EC 1.1.1.3
   L-homoserine + NADP(3-) ⇌ L-aspartic acid 4-semialdehyde + hydron + NADPH(4-)  (cytosol)
   Genes: KGFGGBIC_04624 or KGFGGBIC_04076
   Rhea 15761

11. dihydrodipicolinate synthase
   L-aspartic acid 4-semialdehyde + pyruvate → (S)-2,3-dihydrodipicolinate(2-) + 2 water + hydron  (cytosol)
   Genes: KGFGGBIC_01359
   Rhea 14845

12. L-allo-threonine dehydrogenase, EC 1.1.1.381
   L-allothreonine zwitterion + NADP(3-) ⇌ L-2-amino-3-oxobutanoic acid + hydron + NADPH(4-)  (cytosol)
   Genes: KGFGGBIC_02369
   Rhea 30055

13. L-2-amino-3-oxobutanoate decarboxylation (spontaneous), EC 1.1.1.381
   L-2-amino-3-oxobutanoic acid + hydron → ammonioacetone + carbon dioxide  (cytosol)
   Genes: none (spontaneous)
   Rhea 25653

14. aminopropanol dehydrogenase reversible, EC 1.1.1.75, 2.3.1.37
   ammonioacetone + hydron + NADH(2-) ⇌ (2R)-2-hydroxypropylammonium + NAD(1-)  (cytosol)
   Genes: KGFGGBIC_04619
   Rhea 16517

15. tetrahydrodipicolinate succinylase, EC 2.3.1.117
   water + succinyl-CoA(5-) + (S)-2,3,4,5-tetrahydrodipicolinate(2-) → coenzyme A(4-) + L-2-succinylamino-6-oxoheptanedioate(3-)  (cytosol)
   Genes: KGFGGBIC_03898
   Rhea 17325

16. succinyldiaminopimelate transaminase, EC 2.6.1.17
   2-oxoglutarate(2-) + N-(3-carboxylatopropionyl)-LL-2,6-diaminopimelate(2-) ⇌ L-glutamate(1-) + L-2-succinylamino-6-oxoheptanedioate(3-)  (cytosol)
   Genes: KGFGGBIC_00337 or KGFGGBIC_02643 or KGFGGBIC_02161 or KGFGGBIC_01062 or KGFGGBIC_03137
   Rhea 11960

17. phospho-L-threonine phosphatase (periplasmic), EC 3.1.3
   water + O-phosphonato-L-threonine(2-) → hydrogenphosphate + L-threonine zwitterion  (periplasm)
   Genes: KGFGGBIC_04505 or KGFGGBIC_03710
   Rhea 30579

18. L-allo-Threonine Aldolase
   L-allothreonine zwitterion → acetaldehyde + glycine  (cytosol)
   Genes: KGFGGBIC_01285 or KGFGGBIC_03174
   Rhea 26209

19. Threonine aldolase, EC 4.1.2.48, 4.1.2.5
   L-threonine zwitterion → acetaldehyde + glycine  (cytosol)
   Genes: KGFGGBIC_01285 or KGFGGBIC_03174
   Rhea 19625

Subsystem: Threonine and Lysine Metabolism